SRR9222184.asm1 (Gibbons-Lab/2021_microbiome_course_data): NAD Metabolism
Organism: an organism or community that the file does not name
5 reactions and 4 genes.
The model file names no subsystems; reactions are grouped by the subsystem or pathway that their identifiers have in BiGG, VMH, KEGG or MetaCyc, so a group may be only a fragment of its pathway.

- Deamino-NAD+ + H2O => AMP + 2 H+ + Nicotinate D-ribonucleotide in the cytosol. Deamino-NAD+ nucleotidohydrolase (EC 3.6.1.22, 3.6.1.9), encoded by k79_50_7. KEGG R03004; MetaNetX MNXR97624.
- H2O + Nicotinate D-ribonucleotide => Nicotinate D-ribonucleoside + Phosphate in the cytosol. 5'-nucleotidase (EC 3.1.3.-, 3.1.3.5), encoded by k79_13_22. Rhea 30935, 30936; KEGG R03346; MetaNetX MNXR102027.
- ATP + Deamino-NAD+ + L-Glutamine + H2O => AMP + L-Glutamate + H+ + NAD+ + Diphosphate in the cytosol. Nicotinate-mononucleotide adenylyltransferase (EC 6.3.5.1), encoded by k79_81_40. Rhea 24384, 24385; KEGG R00257; MetaNetX MNXR97678.
- H2O + NMN => Phosphate + N Ribosylnicotinamide in the cytosol. Nicotinamide ribonucleotide phosphohydrolase (EC 3.1.3.-, 3.1.3.5), encoded by k79_13_22. Rhea 30815, 30816; KEGG R02323; MetaNetX MNXR101970.
- Phosphate + N Ribosylnicotinamide <=> H+ + Nicotinamide + Alpha-D-Ribose 1-phosphate in the cytosol. Purine nucleoside phosphorylase (EC 2.4.2.1), encoded by k79_85_115. KEGG R02294; MetaNetX MNXR103048.